Alternate Carbon Metabolism in an organism or community that the file does not name
Subsystem of E. coli iJR904 (bioasp/meneco-pp), a genome-scale metabolic model of an organism or community that the file does not name. It holds 95 reactions.
The model file names no subsystems; reactions are grouped by the subsystem or pathway that their identifiers have in BiGG, VMH, KEGG or MetaCyc, so a group may be only a fragment of its pathway.

reaction | equation | compartment | EC | gene rule | PMID
12PPDt: S-Propane-1,2-diol facilitated transport | (S)-Propane-1,2-diol [extraorganism] ⇌ (S)-Propane-1,2-diol [cytosol] | several | - | - | -
LCARS: Lacaldehyde reductase (S-propane-1,2-diol forming) | H+ + lald-L + NADH ⇌ (S)-Propane-1,2-diol + NAD+ | cytosol | 1.1.1.77 | - | -
2DGLCNRx: 2-dehydro-D-gluconate reductase (NADH) | 2-Dehydro-D-gluconate + H+ + NADH → D-Gluconate + NAD+ | cytosol | - | - | -
5DGLCNR: 5-dehydro-D-gluconate reductase | 5-Dehydro-D-gluconate + H+ + NADPH ⇌ NADP+ + D-Gluconate | cytosol | 1.1.1, 1.1.1.69 | - | -
2DGLCNRy: 2-dehydro-D-gluconate reductase (NADPH) | 2-Dehydro-D-gluconate + H+ + NADPH → NADP+ + D-Gluconate | cytosol | 1.1.1.215 | - | -
3HCINNMH: 3-hydroxycinnamate hydroxylase | 3-hydroxycinnamic acid + H+ + NADH + O2 → 2,3-dihydroxicinnamic acid + H2O + NAD+ | cytosol | 1.14.13.127 | - | -
DHCINDO: 2,3-dihydroxycinnamate 1,2-dioxygenase | 2,3-dihydroxicinnamic acid + O2 → 2-hydroxy-6-ketononatrienedioate | cytosol | 1.13.11.16 | - | -
HKNTDH: 2-hydroxy-6-ketononotrienedioate hydrolase | H2O + 2-hydroxy-6-ketononatrienedioate → 2 H+ + 2-Oxopent-4-enoate + Fumarate | cytosol | 3.7.1.14 | - | -
3HPPPNH: 3-(3-hydroxy-phenyl)propionate hydroxylase | 3-(3-hydroxy-phenyl)propionate + H+ + NADH + O2 → H2O + NAD+ + 3-(2,3-Dihydroxyphenyl)propanoate | cytosol | 1.14.13.127 | - | -
HPPPNDO: 2,3-dihydroxypheylpropionate 1,2-dioxygenase | 3-(2,3-Dihydroxyphenyl)propanoate + O2 → 2-Hydroxy-6-oxonona-2,4-diene-1,9-dioate | cytosol | 1.13.11.16 | - | -
HKNDDH: 2-hydroxy-6-ketonona-2,4-dienedioic acid hydrolase | H2O + 2-Hydroxy-6-oxonona-2,4-diene-1,9-dioate → Succinate + 2 H+ + 2-Oxopent-4-enoate | cytosol | 3.7.1.14 | - | -
MCITL2: Methylisocitrate lyase | Methylisocitrate ⇌ Pyruvate + Succinate | cytosol | 4.1.3.30 | - | -
DDPGALA: 2-dehydro-3-deoxy-6-phosphogalactonate aldolase | 2-Dehydro-3-deoxy-D-galactonate 6-phosphate ⇌ Pyruvate + Glyceraldehyde 3-phosphate | cytosol | 4.1.2.21, 4.1.2.55 | - | -
PPCSCT: Propanoyl-CoA: succinate CoA-transferase | Propanoyl-CoA + Succinate → Succinyl-CoA + Propionate (n-C3:0) | cytosol | 2.8.3.1 | - | -
ACCOAL: Acetate-CoA ligase (ADP-forming) | ATP C10H12N5O13P3 + CoA + Propionate (n-C3:0) → ADP C10H12N5O10P2 + Propanoyl-CoA + Phosphate | cytosol | 6.2.1.13 | - | -
PTA2: Phosphate acetyltransferase | Phosphate + Propanoyl-CoA → Propanoyl phosphate + CoA | cytosol | 2.3.1.222, 2.3.1.8 | - | -
PPAKr: Propionate kinase | ADP C10H12N5O10P2 + Propanoyl phosphate ⇌ ATP C10H12N5O13P3 + Propionate (n-C3:0) | cytosol | 2.7.2.15 | - | -
A5PISO: Arabinose-5-phosphate isomerase | ru5p-D ⇌ D-Arabinose 5-phosphate | cytosol | 5.3.1.13 | - | -
AB6PGH: Arbutin 6-phosphate glucohydrolase | Arbutin 6-phosphate + H2O → D-Glucose 6-phosphate + Hydroquinone | cytosol | 3.2.1.86 | - | -
PGMT: Phosphoglucomutase | D-Glucose 1-phosphate ⇌ D-Glucose 6-phosphate | cytosol | 5.4.2.2, 5.4.2.5, 5.4.2.8 | - | -
TRE6PS: Alpha,alpha-trehalose-phosphate synthase (UDP-forming) | D-Glucose 6-phosphate + UDPglucose → Alpha,alpha'-Trehalose 6-phosphate + H+ + UDP C9H11N2O12P2 | cytosol | 2.4.1.15 | - | -
TRE6PH: Trehalose-6-phosphate hydrolase | H2O + Alpha,alpha'-Trehalose 6-phosphate → D-Glucose 6-phosphate + glc-D | cytosol | 3.2.1.122, 3.2.1.93 | - | -
TRE6PP: Trehalose-phosphatase | H2O + Alpha,alpha'-Trehalose 6-phosphate → Phosphate + Trehalose | cytosol | 3.1.3.12 | - | -
TREH: Alpha,alpha-trehalase | H2O + Trehalose → 2 glc-D | cytosol | 3.2.1.28 | - | -
ACACCT: Acetyl-CoA:acetoacetyl-CoA transferase | Acetoacetate + Acetyl-CoA → Acetate + Acetoacetyl-CoA | cytosol | 2.8.3.8, 2.8.3.9 | - | -
ACNML: N-Acetylneuraminate lyase | N-Acetylneuraminate → Pyruvate + N-Acetyl-D-mannosamine | cytosol | 4.1.3.3 | - | -
AMANK: N-acetyl-D-mannosamine kinase | N-Acetyl-D-mannosamine + ATP C10H12N5O13P3 → ADP C10H12N5O10P2 + H+ + N-Acetyl-D-mannosamine 6-phosphate | cytosol | 2.7.1.60 | - | -
AGDC: N-acetylglucosamine-6-phosphate deacetylase | N-Acetyl-D-glucosamine 6-phosphate + H2O → Acetate + D-Glucosamine 6-phosphate | cytosol | 3.5.1.25 | - | -
ALCD19: Alcohol dehydrogenase (glycerol) | D-Glyceraldehyde + H+ + NADH ⇌ NAD+ + Glycerol | cytosol | 1.1.1.21, 1.1.1.72 | - | -
GLYCDx: Glycerol dehydrogenase | Glycerol + NAD+ → H+ + Dihydroxyacetone + NADH | cytosol | 1.1.1.6 | - | -
DHAPT: Dihydroxyacetone phosphotransferase | Dihydroxyacetone + Phosphoenolpyruvate → Pyruvate + Dihydroxyacetone phosphate | cytosol | 2.7.1.121 | - | -
G3PD2: Glycerol-3-phosphate dehydrogenase (NADP) | Glycerol 3-phosphate + NADP+ ⇌ H+ + NADPH + Dihydroxyacetone phosphate | cytosol | 1.1.1.94 | - | -
ALTRH: Altronate hydrolase | D-Altronate → 2-Dehydro-3-deoxy-D-gluconate + H2O | cytosol | 4.2.1.7 | - | -
DDGLK: 2-dehydro-3-deoxygluconokinase | 2-Dehydro-3-deoxy-D-gluconate + ATP C10H12N5O13P3 → ADP C10H12N5O10P2 + 2-Dehydro-3-deoxy-D-gluconate 6-phosphate + H+ | cytosol | 2.7.1.178, 2.7.1.45 | - | -
ARAI: L-arabinose isomerase | arab-L ⇌ rbl-L | cytosol | 5.3.1.4, 5.3.1.5 | - | -
BUTCT: Acetyl-CoA:butyrate-CoA transferase | Acetyl-CoA + Butyrate (n-C4:0) → Acetate + Butanoyl-CoA | cytosol | 2.8.3.8 | - | -
FAO4: Fatty acid oxidation (Butanoyl-CoA ) | Butanoyl-CoA + FAD + H2O + NAD+ → H+ + FADH2 + Acetoacetyl-CoA + NADH | cytosol | - | - | -
CINNDO: Cinnamate dioxygenase | Trans-Cinnamate + H+ + NADH + O2 → NAD+ + Cis-3-(3-carboxyethenyl)-3,5-cyclohexadiene-1,2-diol | cytosol | 1.14.12.19 | - | -
DDGALK: 2-dehydro-3-deoxygalactonokinase | 2-Dehydro-3-deoxy-D-galactonate + ATP C10H12N5O13P3 → ADP C10H12N5O10P2 + H+ + 2-Dehydro-3-deoxy-D-galactonate 6-phosphate | cytosol | 2.7.1.178, 2.7.1.58 | - | -
DHPPD: 2,3-dihydroxyphenylpropionate dehydrogenase | Cis-3-(3-carboxyethyl)-3,5-cyclohexadiene-1,2-diol + NAD+ → H+ + 3-(2,3-Dihydroxyphenyl)propanoate + NADH | cytosol | 1.3.1.87 | - | -
DKGLCNR1: 2,5-diketo-D-gluconate reductase | 2,5-diketo-D-gluconate + H+ + NADPH → NADP+ + 2-Dehydro-L-gulonate | cytosol | - | - | -
2DGULRx: 2-dehydro-L-gulonate reductase (NADH) | 2-Dehydro-L-gulonate + H+ + NADH → idon-L + NAD+ | cytosol | - | - | -
DKGLCNR2x: 2,5-diketo-D-gluconate reductase (NADH) | 2,5-diketo-D-gluconate + H+ + NADH → 5-Dehydro-D-gluconate + NAD+ | cytosol | - | - | -
DKGLCNR2y: 2,5-diketo-D-gluconate reductase (NADPH) | 2,5-diketo-D-gluconate + H+ + NADPH → 5-Dehydro-D-gluconate + NADP+ | cytosol | 1.1.1, 1.1.1.215 | - | -
DOGULNR: 2,3 dioxo-L-gulonate reductase | 2,3-Dioxo-L-gulonate + H+ + NADH → 3-Dehydro-L-gulonate + NAD+ | cytosol | 1.1.1.130 | - | -
FCI: L-fucose isomerase | fuc-L ⇌ fcl-L | cytosol | 5.3.1.3 | - | -
FCLK: L-fuculokinase | ATP C10H12N5O13P3 + fcl-L → ADP C10H12N5O10P2 + H+ + L-Fuculose 1-phosphate | cytosol | 2.7.1.51 | - | -
FFSD: Beta-fructofuranosidase | H2O + Sucrose 6-phosphate → D-Glucose 6-phosphate + D-Fructose | cytosol | 3.2.1.26 | - | -
FRUK: Fructose-1-phosphate kinase | ATP C10H12N5O13P3 + D-Fructose 1-phosphate → ADP C10H12N5O10P2 + H+ + D-Fructose 1,6-bisphosphate | cytosol | 2.7.1.56 | - | -
GALCTD: Galactarate dehydratase | galct-D → H2O + 5-Dehydro-4-deoxy-D-glucarate | cytosol | 4.2.1.42 | - | -
GLCRAL: 5-dehydro-4-deoxyglucarate aldolase | 5-Dehydro-4-deoxy-D-glucarate → Pyruvate + 2-Hydroxy-3-oxopropanoate | cytosol | 4.1.2.20 | - | -
HPYRI: Hydroxypyruvate isomerase | Hydroxypyruvate ⇌ 2-Hydroxy-3-oxopropanoate | cytosol | 5.3.1.22 | - | -
GALS3: A-galactosidase (melibiose) | H2O + Melibiose C12H22O11 → D-Galactose + glc-D | cytosol | 3.2.1.22 | - | -
GALKr: Galactokinase | ATP C10H12N5O13P3 + D-Galactose ⇌ ADP C10H12N5O10P2 + H+ + Alpha-D-Galactose 1-phosphate | cytosol | 2.7.1.6 | - | -
GLCRD: Glucarate dehydratase | D-Glucarate → H2O + 5-Dehydro-4-deoxy-D-glucarate | cytosol | 4.2.1.40 | - | -
GUI1: Glucuronate isomerase (D-glucuronate) | D-Glucuronate ⇌ D-Fructuronate | cytosol | 5.3.1.12 | - | -
MANAO: Mannonate oxidoreductase | D-Mannonate + NAD+ ⇌ H+ + D-Fructuronate + NADH | cytosol | 1.1.1.57 | - | -
GUI2: Glucuronate isomerase (D-galacturonate) | D-Galacturonate ⇌ D-Tagaturonate | cytosol | 5.3.1.12 | - | -
TAGURr: Tagaturonate reductase | D-Altronate + NAD+ ⇌ H+ + D-Tagaturonate + NADH | cytosol | 1.1.1.58 | - | -
HOPNTAL: 4-hydroxy-2-oxopentanoate aldolase | 4-Hydroxy-2-oxopentanoate → Pyruvate + Acetaldehyde | cytosol | 4.1.2, 4.1.2.n4, 4.1.3.39 | - | -
ALDD2x: Aldehyde dehydrogenase (acetaldehyde, NAD) | Acetaldehyde + H2O + NAD+ → Acetate + 2 H+ + NADH | cytosol | 1.2.1.3, 1.2.1.5 | - | -
HPYRRy: Hydroxypyruvate reductase (NADPH) | H+ + Hydroxypyruvate + NADPH → NADP+ + (R)-Glycerate | cytosol | 1.1.1, 1.1.1.79, 1.1.1.81 | - | -
LCADi: Lactaldehyde dehydrogenase | H2O + lald-L + NAD+ → 2 H+ + lac-L + NADH | cytosol | 1.2.1.22 | - | -
M1PD: Mannitol-1-phosphate 5-dehydrogenase | D-Mannitol 1-phosphate + NAD+ ⇌ H+ + D-Fructose 6-phosphate + NADH | cytosol | 1.1.1.17 | - | -
MAN6PI: Mannose-6-phosphate isomerase | D-Mannose 6-phosphate ⇌ D-Fructose 6-phosphate | cytosol | 5.3.1.8 | - | -
MCITD: 2-methylcitrate dehydratase | 2-Methylcitrate → H2O + Cis-2-Methylaconitate | cytosol | 4.2.1.79 | - | -
MME: Methylmalonyl-CoA epimerase | (R)-Methylmalonyl-CoA ⇌ (S)-Methylmalonyl-CoA | cytosol | 5.1.99.1 | - | -
MMCD: Methylmalonyl-CoA decarboxylase | H+ + (S)-Methylmalonyl-CoA → CO2 + Propanoyl-CoA | cytosol | 4.1.1.41, 4.1.1.9 | - | -
PACCOAL: Phenylacetate-CoA ligase | ATP C10H12N5O13P3 + CoA + Phenylacetic acid → Diphosphate + AMP C10H12N5O7P + Phenylacetyl-CoA | cytosol | 6.2.1.30 | - | -
PGLYCP: Phosphoglycolate phosphatase | 2-Phosphoglycolate + H2O → Phosphate + Glycolate C2H3O3 | cytosol | 3.1.3.18 | - | -
GLYCTO2: Glycolate oxidase | Glycolate C2H3O3 + Ubiquinone-8 → Glyoxylate + Ubiquinol-8 | cytosol | - | - | -
GLYCTO3: Glycolate oxidase | Glycolate C2H3O3 + Menaquinone 8 → Menaquinol 8 + Glyoxylate | cytosol | - | - | -
PMANM: Phosphomannomutase | D-Mannose 1-phosphate ⇌ D-Mannose 6-phosphate | cytosol | 5.4.2.8 | - | -
PPM2: Phosphopentomutase 2 (deoxyribose) | 2-Deoxy-D-ribose 1-phosphate ⇌ 2-Deoxy-D-ribose 5-phosphate | cytosol | 5.4.2.7 | - | -
DRPA: Deoxyribose-phosphate aldolase | 2-Deoxy-D-ribose 5-phosphate → Acetaldehyde + Glyceraldehyde 3-phosphate | cytosol | 4.1.2.4 | - | -
RBK: Ribokinase | ATP C10H12N5O13P3 + rib-D → ADP C10H12N5O10P2 + H+ + Alpha-D-Ribose 5-phosphate | cytosol | 2.7.1.15 | - | -
RMI: L-rhamnose isomerase | L-Rhamnose ⇌ L-Rhamnulose | cytosol | 5.3.1.14 | - | -
RMK: Rhamnulokinase | ATP C10H12N5O13P3 + L-Rhamnulose → ADP C10H12N5O10P2 + H+ + L-Rhamnulose 1-phosphate | cytosol | 2.7.1.5 | - | -
TAUDO: Taurine dioxygenase | 2-Oxoglutarate + O2 + Taurine C2H7NO3S → Sulfite + CO2 + Succinate + H+ + Aminoacetaldehyde | cytosol | 1.14.11.17 | - | -
UDPG4E: UDPglucose 4-epimerase | UDPglucose ⇌ UDPgalactose | cytosol | 5.1.3.2 | - | -
X5PL3E: L-xylulose 5-phosphate 3-epimerase | xu5p-L → ru5p-L | cytosol | 5.-.-.-, 5.1.3.22 | - | -
RBP4E: L-ribulose-phosphate 4-epimerase | ru5p-L ⇌ xu5p-D | cytosol | 5.1.3.4 | - | -
XYLI1: Xylose isomerase | xyl-D ⇌ xylu-D | cytosol | 5.3.1.5 | - | -
XYLK: Xylulokinase | ATP C10H12N5O13P3 + xylu-D → ADP C10H12N5O10P2 + H+ + xu5p-D | cytosol | 2.7.1.17 | - | -
AMALT1: Amylomaltase (maltotriose) | Maltose C12H22O11 + Maltotriose C18H32O16 → Maltotetraose + glc-D | cytosol | 2.4.1.25 | - | -
AMALT2: Amylomaltase (maltotetraose) | Maltose C12H22O11 + Maltotetraose → glc-D + Maltopentaose | cytosol | 2.4.1.25 | - | -
AMALT3: Amylomaltase (maltopentaose) | Maltose C12H22O11 + Maltopentaose → Maltohexaose + glc-D | cytosol | 2.4.1.25 | - | -
AMALT4: Amylomaltase (maltohexaose) | Maltose C12H22O11 + Maltohexaose → glc-D + Maltoheptaose | cytosol | 2.4.1.25 | - | -
MLTG5: Maltodextrin glucosidase (maltoheptaose) | H2O + Maltoheptaose → Maltohexaose + glc-D | cytosol | 3.2.1.20 | - | -
MLTG4: Maltodextrin glucosidase (maltohexaose) | H2O + Maltohexaose → glc-D + Maltopentaose | cytosol | 3.2.1.20 | - | -
MLTP1: Maltodextrin phosphorylase (maltopentaose) | Maltopentaose + Phosphate ⇌ D-Glucose 1-phosphate + Maltotetraose | cytosol | 2.4.1.1 | - | -
MLTP2: Maltodextrin phosphorylase (maltohexaose) | Maltohexaose + Phosphate ⇌ D-Glucose 1-phosphate + Maltopentaose | cytosol | 2.4.1.1 | - | -
MLTP3: Maltodextrin phosphorylase (maltoheptaose) | Maltoheptaose + Phosphate ⇌ Maltohexaose + D-Glucose 1-phosphate | cytosol | 2.4.1.1 | - | -
MLTG2: Maltodextrin glucosidase (maltotetraose) | H2O + Maltotetraose → Maltotriose C18H32O16 + glc-D | cytosol | - | - | -
MLTG1: Maltodextrin glucosidase (maltotriose) | H2O + Maltotriose C18H32O16 → glc-D + Maltose C12H22O11 | cytosol | 3.2.1.20 | - | -